One subsystem of v4.1.2 (Halion1/dFBA-Y.lipo), a genome-scale metabolic model of Yarrowia lipolytica: 77 reactions and 29 genes.

reaction | equation | compartment | EC | gene rule | PMID
ATPase, cytosolic | ATP [cytoplasm] + H2O [cytoplasm] → ADP [cytoplasm] + H+ [extracellular] + phosphate [cytoplasm] | several | 3.6.1.5, 3.6.3.6 | YALI0B22066g | 10409709
carbamoyl-phosphate synthase (glutamine-hydrolysing) | 2 ATP + bicarbonate + H2O + L-glutamine → 2 ADP + carbamoyl phosphate + 2 H+ + L-glutamate + phosphate | cytoplasm | 2.1.3.2, 6.3.5.5 | YALI0E09493g or (YALI0C23969g and YALI0D07370g) | -
aspartate carbamoyltransferase | carbamoyl phosphate + L-aspartate → H+ + N-carbamoyl-L-aspartate + phosphate | cytoplasm | 2.1.3.2, 6.3.5.5 | YALI0C23969g or YALI0D07370g or YALI0E09493g | -
dihydroorotase | (S)-dihydroorotate + H2O ⇌ H+ + N-carbamoyl-L-aspartate | cytoplasm | 3.5.2.3 | YALI0F22781g | 2897615
cytidine deaminase | cytidine + H+ + H2O → ammonium + uridine | cytoplasm | 3.5.4.5 | YALI0D17072g | -
uridine kinase (ATP:uridine) | ATP + uridine → ADP + H+ + UMP | cytoplasm | 2.7.1.48 | YALI0E31009g | -
UMP kinase | ATP + UMP → ADP + UDP | cytoplasm | 2.7.4.14 | YALI0F09339g | -
UTP:uridine 5'-phosphotransferase | uridine + UTP ⇌ H+ + UDP + UMP | cytoplasm | 2.7.1.48 | YALI0E31009g | -
ITP:uridine 5'-phosphotransferase | ITP + uridine ⇌ H+ + IDP + UMP | cytoplasm | 2.7.1.48 | YALI0E31009g | -
nucleoside diphosphatase | H2O + IDP → H+ + IMP + phosphate | cytoplasm | 3.6.1.5 | YALI0C19712g | -
nucleoside diphosphate kinase | ATP + IDP → ADP + ITP | cytoplasm | 2.7.4.6 | YALI0F09229g | -
nucleoside triphosphatase | H2O + ITP → H+ + IDP + phosphate | cytoplasm | 3.6.1.5 | YALI0C19712g | -
ITP:cytidine 5'-phosphotransferase | cytidine + ITP ⇌ CMP + H+ + IDP | cytoplasm | 2.7.1.48 | YALI0E31009g | -
dATP:uridine 5'-phosphotransferase | dATP + uridine ⇌ dADP + H+ + UMP | cytoplasm | 2.7.1.48 | YALI0E31009g | -
nucleoside diphosphate kinase | ATP + dADP → ADP + dATP | cytoplasm | 2.7.4.6 | YALI0F09229g | -
dATP:cytidine 5'-phosphotransferase | cytidine + dATP ⇌ CMP + dADP + H+ | cytoplasm | 2.7.1.48 | YALI0E31009g | -
dGTP:uridine 5'-phosphotransferase | dGTP + uridine ⇌ dGDP + H+ + UMP | cytoplasm | 2.7.1.48 | YALI0E31009g | -
nucleoside diphosphate kinase | ATP + dGDP → ADP + dGTP | cytoplasm | 2.7.4.6 | YALI0F09229g | -
dGTP:cytidine 5'-phosphotransferase | cytidine + dGTP ⇌ CMP + dGDP + H+ | cytoplasm | 2.7.1.48 | YALI0E31009g | -
dTTP:uridine 5'-phosphotransferase | dTTP + uridine ⇌ dTDP + H+ + UMP | cytoplasm | 2.7.1.48 | YALI0E31009g | -
nucleoside diphosphate kinase | ATP + dTDP → ADP + dTTP | cytoplasm | 2.7.4.6 | YALI0F09229g | -
dTTP:cytidine 5'-phosphotransferase | cytidine + dTTP ⇌ CMP + dTDP + H+ | cytoplasm | 2.7.1.48 | YALI0E31009g | -
dTDP phosphohydrolase | dTDP + H2O → dTMP + H+ + phosphate | cytoplasm | 3.6.1.5 | YALI0C19712g | -
dTMP kinase | ATP + dTMP → ADP + dTDP | cytoplasm | 2.7.4.9 | YALI0C13354g | -
dTTP nucleotidohydrolase | dTTP + H2O → dTDP + H+ + phosphate | cytoplasm | 3.6.1.5 | YALI0C19712g | -
dCTP:uridine 5'-phosphotransferase | dCTP + uridine ⇌ dCDP + H+ + UMP | cytoplasm | 2.7.1.48 | YALI0E31009g | -
nucleoside diphosphate kinase | ATP + dCDP → ADP + dCTP | cytoplasm | 2.7.4.6 | YALI0F09229g | -
dCTP deaminase | dCTP + H+ + H2O → ammonium + dUTP | cytoplasm | 3.5.4.12 | YALI0C23210g | -
dUTP diphosphatase | dUTP + H2O → diphosphate + dUMP + H+ | cytoplasm | 3.6.1.23 | YALI0F19448g | -
dCMP deaminase | dCMP + H+ + H2O ⇌ ammonium + dUMP | cytoplasm | 3.5.4.12 | YALI0C23210g | -
thymidylate synthase | 5,10-methylenetetrahydrofolate + dUMP → dihydrofolic acid + dTMP | cytoplasm | 2.1.1.45 | YALI0C10901g | -
uridylate kinase (dUMP) | ATP + dUMP → ADP + dUDP | cytoplasm | 2.7.4.14 | YALI0F09339g | -
nucleoside diphosphate kinase | ATP + dUDP ⇌ ADP + dUTP | cytoplasm | 2.7.4.6 | YALI0F09229g | -
dUTP:uridine 5'-phosphotransferase | dUTP + uridine ⇌ dUDP + H+ + UMP | cytoplasm | 2.7.1.48 | YALI0E31009g | -
dUTP:cytidine 5'-phosphotransferase | cytidine + dUTP ⇌ CMP + dUDP + H+ | cytoplasm | 2.7.1.48 | YALI0E31009g | -
dCTP:cytidine 5'-phosphotransferase | cytidine + dCTP ⇌ CMP + dCDP + H+ | cytoplasm | 2.7.1.48 | YALI0E31009g | -
uridine kinase (GTP:uridine) | GTP + uridine → GDP + H+ + UMP | cytoplasm | 2.7.1.48 | YALI0E31009g | -
uridine hydrolase | H2O + uridine → D-ribose + uracil | cytoplasm | 3.2.2.3 | YALI0F03597g | 23670538
uracil phosphoribosyltransferase | PRPP + uracil → diphosphate + UMP | cytoplasm | 2.4.2.9 | YALI0F31273g | -
cytidine kinase (GTP) | cytidine + GTP → CMP + GDP + H+ | cytoplasm | 2.7.1.48 | YALI0E31009g | -
cytosine deaminase | cytosine + H+ + H2O → ammonium + uracil | cytoplasm | 3.5.4.1 | YALI0F22517g | -
deoxycytidine deaminase | deoxycytidine + H+ + H2O → 2'-deoxyuridine + ammonium | cytoplasm | 3.5.4.5 | YALI0D17072g | -
dihydoorotic acid dehydrogenase | (S)-dihydroorotate + fumarate → orotate + succinate | cytoplasm | 1.3.98.1 | YALI0D18920g | 1409592
orotate phosphoribosyltransferase | diphosphate + orotidine 5'-(dihydrogen phosphate) ⇌ orotate + PRPP | cytoplasm | 2.4.2.10 | YALI0F21527g | -
L-allo-threonine dehydrogenase | L-allothreonine + NADP(+) ⇌ H+ + L-2-amino-3-oxobutanoate + NADPH | cytoplasm | 1.1.1.381 | YALI0C07414g | 12535615
L-serine dehydrogenase | L-serine + NADP(+) → H+ + L-alpha-formylglycine + NADPH | cytoplasm | 1.1.1.381 | YALI0C07414g | 12535615
nucleoside diphosphatase | ADP + H2O → AMP + H+ + phosphate | cytoplasm | 3.6.1.5 | YALI0C19712g | 10409709
nucleoside diphosphatase | GDP + H2O → GMP + H+ + phosphate | cytoplasm | 3.6.1.5 | YALI0C19712g | 10409709
nucleoside diphosphatase | H2O + UDP → H+ + phosphate + UMP | cytoplasm | 3.6.1.5 | YALI0C19712g | 10409709
nucleoside diphosphate kinase | ATP + GDP → ADP + GTP | cytoplasm | 2.7.4.6 | YALI0F09229g | -
nucleoside diphosphate kinase | ATP + dIDP ⇌ ADP + dITP | cytoplasm | 2.7.4.6 | YALI0F09229g | -
nucleoside triphosphatase | GTP + H2O → GDP + H+ + phosphate | cytoplasm | 3.6.1.5 | YALI0C19712g | 10409709
nucleoside-diphosphate kinase (ATP:UDP) | ATP + UDP → ADP + UTP | cytoplasm | 2.7.4.6 | YALI0F09229g | -
CTP synthase (glutamine) | ATP + H2O + L-glutamine + UTP → ADP + CTP + 2 H+ + L-glutamate + phosphate | cytoplasm | 6.3.4.2 | YALI0B05368g | -
nucleoside triphosphatase | CTP + H2O → CDP + H+ + phosphate | cytoplasm | 3.6.1.5 | YALI0C19712g | -
nucleoside diphosphatase | CDP + H2O → CMP + H+ + phosphate | cytoplasm | 3.6.1.5 | YALI0C19712g | -
nucleoside diphosphate kinase | ATP + CDP → ADP + CTP | cytoplasm | 2.7.4.6 | YALI0F09229g | -
ribonucleotide reductase | CDP + TRX1 → dCDP + H2O + TRX1 disulphide | cytoplasm | 1.17.4.1 | YALI0B03630g or YALI0D03333g or YALI0F31735g | -
CTP synthase (NH3) | ammonium + ATP + UTP → ADP + CTP + 2 H+ + phosphate | cytoplasm | 6.3.4.2 | YALI0B05368g | -
nucleoside triphosphatase | H2O + UTP → H+ + phosphate + UDP | cytoplasm | 3.6.1.5 | YALI0C19712g | 10409709
UTP:cytidine 5'-phosphotransferase | cytidine + UTP ⇌ CMP + H+ + UDP | cytoplasm | 2.7.1.48 | YALI0E31009g | -
Uridine triphosphate pyrophosphohydrolase | H2O + UTP → diphosphate + H+ + UMP | cytoplasm | 3.6.1.19 | YALI0B22924g | -
orotidine-5'-phosphate decarboxylase | H+ + orotidine 5'-(dihydrogen phosphate) → CO2 + UMP | cytoplasm | 4.1.1.23 | YALI0E26741g | -
purine-nucleoside phosphorylase | nicotinamide ribose + phosphate → alpha-D-ribose 1-phosphate + H+ + nicotinamide | cytoplasm | 2.4.2.1, 2.4.2.28, 3.2.2.3 | YALI0F03597g and YALI0B13420g and YALI0F30129g | 17482543
guanosine phosphorylase | guanosine + phosphate ⇌ alpha-D-ribose 1-phosphate + guanine | cytoplasm | 2.4.2.1 | YALI0F30129g | 23670538
inosine phosphorylase | inosine + phosphate ⇌ alpha-D-ribose 1-phosphate + hypoxanthine | cytoplasm | 2.4.2.1 | YALI0F30129g | 23670538
guanosine phosphorylase | guanosine + phosphate ⇌ alpha-D-ribose 1-phosphate + guanine | mitochondrion | 2.4.2.1 | YALI0F30129g | 23670538
ribonucleotide reductase | ADP + TRX1 → dADP + H2O + TRX1 disulphide | cytoplasm | 1.17.4.1 | YALI0B03630g or YALI0D03333g or YALI0F31735g | -
ribonucleotide reductase | ADP + TRX1 → dADP + H2O + TRX1 disulphide | nucleus | 1.17.4.1 | YALI0B03630g or YALI0D03333g or YALI0F31735g | -
ribonucleotide reductase | CDP + TRX1 → dCDP + H2O + TRX1 disulphide | nucleus | 1.17.4.1 | YALI0B03630g or YALI0D03333g or YALI0F31735g | -
ribonucleotide reductase | GDP + TRX1 → dGDP + H2O + TRX1 disulphide | cytoplasm | 1.17.4.1 | YALI0B03630g or YALI0D03333g or YALI0F31735g | -
ribonucleotide reductase | GDP + TRX1 → dGDP + H2O + TRX1 disulphide | nucleus | 1.17.4.1 | YALI0B03630g or YALI0D03333g or YALI0F31735g | -
UMP kinase | ATP + UMP → ADP + UDP | nucleus | 2.7.4.14 | YALI0F09339g | -
uridylate kinase (dUMP) | ATP + dUMP → ADP + dUDP | nucleus | 2.7.4.14 | YALI0F09339g | -
ribonucleotide reductase | UDP + TRX1 → dUDP + H2O + TRX1-disulphide | cytoplasm | 1.17.4.1 | YALI0F31735g or (YALI0B03630g and YALI0F01496g) | -
ribonucleotide reductase | UDP [nucleus] + TRX1 [nucleus] → dUDP [nucleus] + H2O [cytoplasm] + TRX1-disulphide [nucleus] | several | 1.17.4.1 | YALI0F31735g or (YALI0B03630g and YALI0F01496g) | -
ATP:cytidine 5'-phosphotransferase | ATP + cytidine ⇌ ADP + CMP + H+ | cytoplasm | 2.7.1.48 | YALI0E31009g | -

Subsystem: Pyrimidine metabolism